Pathway: Sulfur metabolism - Arthrobacter sp. OVS8
KEGG pathway arto00920
Organism: Arthrobacter sp. OVS8 (Prokaryotes > Bacteria > Bacillati > Actinomycetota)
Derived from the reference map by orthology, which does not show that the pathway is active here.
Only part of this genome's gene assignments is listed here.
Class: Metabolism > Energy metabolism

Sulfur is an essential element for life and the metabolism of organic sulfur compounds plays an important role in the global sulfur cycle. Sulfur occurs in various oxidation states ranging from +6 in sulfate to -2 in sulfide (H2S). Sulfate reduction can occur in both an energy consuming assimilatory pathway and an energy producing dissimilatory pathway. The assimilatory pathway, which is found in a wide range of organisms, produces reduced sulfur compounds for the biosynthesis of S-containing amino acids and does not lead to direct excretion of sulfide. In the dissimilatory pathway, which is restricted to obligatory anaerobic bacterial and archaeal lineages, sulfate (or sulfur) is the terminal electron acceptor of the respiratory chain producing large quantities of inorganic sulfide. Both pathways start from the activation of sulfate by reaction with ATP to form adenylyl sulfate (APS). In the assimilatory pathway APS is converted to 3'-phosphoadenylyl sulfate (PAPS) and then reduced to sulfite, and sulfite is further reduced to sulfide by the assimilatory sulfite reductase. In the dissimilatory pathway APS is directly reduced to sulfite, and sulfite is further reduced to sulfide by the dissimilatory sulfite reductase. The capacity for oxidation of sulfur is quite widespread among bacteria and archaea, comprising phototrophs and chemolithoautotrophs. The SOX (sulfur-oxidation) system is a well-known sulfur oxidation pathway and is found in both photosynthetic and non-photosynthetic sulfur-oxidizing bacteria. Green sulfur bacteria and purple sulfur bacteria carry out anoxygenic photosynthesis with reduced sulfur compounds such as sulfide and elemental sulfur, as well as thiosulfate (in some species with the SOX system), as the electron donor for photoautotrophic growth. In some chemolithoautotrophic sulfur oxidizers (such as Thiobacillus denitrificans), it has been suggested that dissimilatory sulfur reduction enzymes operate in the reverse direction, forming a sulfur oxidation pathway from sulfite to APS and then to sulfate.

## Reactions
- O-Acetyl-L-serine + Hydrogen sulfide => L-Cysteine. O-Acetyl-L-serine + Hydrogen sulfide <=> L-Cysteine + Acetate (R00897, EC 2.5.1.47). Catalysed by cysteine synthase: cysK (PJ267_01620).
